A KEGG organism pathway
Organism: Conexivisphaera calida (Prokaryotes > Archaea > Nitrososphaerota > Conexivisphaera) (part 1 of 2)
The steps and any description are KEGG's general ones. This genome's genes are matched to them by orthology.

## Reaction sequence 1
1) Pyruvate <=> (S)-2-Acetolactate. (S)-2-Acetolactate + CO2 <=> 2 Pyruvate (R00226, EC 2.2.1.6). Catalysed by acetolactate synthase I/II/III large subunit: NAS2_0126; acetolactate synthase I/III small subunit: NAS2_0127.
2) (S)-2-Acetolactate <=> 3-Hydroxy-3-methyl-2-oxobutanoic acid (R05071, EC 1.1.1.86). Catalysed by ketol-acid reductoisomerase: NAS2_0128.
3) 3-Hydroxy-3-methyl-2-oxobutanoic acid <=> (R)-2,3-Dihydroxy-3-methylbutanoate. (R)-2,3-Dihydroxy-3-methylbutanoate + NADP+ <=> 3-Hydroxy-3-methyl-2-oxobutanoic acid + NADPH + H+ (R04440, EC 1.1.1.86). Catalysed by ketol-acid reductoisomerase: NAS2_0128.
Alternative to steps 2-3: (S)-2-Acetolactate => (R)-2,3-Dihydroxy-3-methylbutanoate. (R)-2,3-Dihydroxy-3-methylbutanoate + NADP+ <=> (S)-2-Acetolactate + NADPH + H+ (R04439, EC 1.1.1.86). Catalysed by ketol-acid reductoisomerase: NAS2_0128.
4) (R)-2,3-Dihydroxy-3-methylbutanoate <=> 3-Methyl-2-oxobutanoic acid. (R)-2,3-Dihydroxy-3-methylbutanoate <=> 3-Methyl-2-oxobutanoic acid + H2O (R04441, EC 4.2.1.9). Catalysed by dihydroxy-acid dehydratase: NAS2_0125.
5) 3-Methyl-2-oxobutanoic acid <=> L-Valine. L-Valine + 2-Oxoglutarate <=> 3-Methyl-2-oxobutanoic acid + L-Glutamate (R01214, EC 2.6.1.42). Catalysed by branched-chain amino acid aminotransferase: NAS2_1438.
6) New starting compound: 2-Oxobutanoate <=> (S)-2-Aceto-2-hydroxybutanoate. Pyruvate + 2-Oxobutanoate <=> (S)-2-Aceto-2-hydroxybutanoate + CO2 (R08648, EC 2.2.1.6). Catalysed by acetolactate synthase I/II/III large subunit: NAS2_0126; acetolactate synthase I/III small subunit: NAS2_0127.
7) (S)-2-Aceto-2-hydroxybutanoate <=> (R)-3-Hydroxy-3-methyl-2-oxopentanoate (R05069, EC 1.1.1.86). Catalysed by ketol-acid reductoisomerase: NAS2_0128.
8) (R)-3-Hydroxy-3-methyl-2-oxopentanoate <=> (R)-2,3-Dihydroxy-3-methylpentanoate. (R)-2,3-Dihydroxy-3-methylpentanoate + NADP+ <=> (R)-3-Hydroxy-3-methyl-2-oxopentanoate + NADPH + H+ (R05068, EC 1.1.1.86). Catalysed by ketol-acid reductoisomerase: NAS2_0128.
9) (R)-2,3-Dihydroxy-3-methylpentanoate <=> (S)-3-Methyl-2-oxopentanoic acid. (R)-2,3-Dihydroxy-3-methylpentanoate <=> (S)-3-Methyl-2-oxopentanoic acid + H2O (R05070, EC 4.2.1.9). Catalysed by dihydroxy-acid dehydratase: NAS2_0125.
10) (S)-3-Methyl-2-oxopentanoic acid <=> L-Isoleucine. L-Isoleucine + 2-Oxoglutarate <=> (S)-3-Methyl-2-oxopentanoic acid + L-Glutamate (R02199, EC 2.6.1.42). Catalysed by branched-chain amino acid aminotransferase: NAS2_1438.

## Reaction sequence 2 (genes listed for only part of it)
1) Acetyl-CoA <=> Acetoacetyl-CoA. 2 Acetyl-CoA <=> CoA + Acetoacetyl-CoA (R00238, EC 2.3.1.16, 2.3.1.9). Catalysed by acetyl-CoA C-acetyltransferase: NAS2_0411, NAS2_0527, NAS2_0765; acetyl-CoA acyltransferase: NAS2_0088.
2) Acetoacetyl-CoA + Acetyl-CoA <=> (S)-3-Hydroxy-3-methylglutaryl-CoA. (S)-3-Hydroxy-3-methylglutaryl-CoA + CoA <=> Acetyl-CoA + H2O + Acetoacetyl-CoA (R01978, EC 2.3.3.10). Catalysed by hydroxymethylglutaryl-CoA synthase: NAS2_0410.
3) (S)-3-Hydroxy-3-methylglutaryl-CoA <=> (R)-Mevalonate. (R)-Mevalonate + CoA + 2 NAD+ <=> (S)-3-Hydroxy-3-methylglutaryl-CoA + 2 NADH + 2 H+ (R02081, EC 1.1.1.88). Catalysed by hydroxymethylglutaryl-CoA reductase: NAS2_1471.
4) (R)-Mevalonate <=> (R)-5-Phosphomevalonate. ATP + (R)-Mevalonate <=> ADP + (R)-5-Phosphomevalonate (R02245, EC 2.7.1.36). Catalysed by mevalonate kinase: NAS2_0354.
5) (R)-5-Phosphomevalonate <=> trans-Anhydromevalonate 5-phosphate. (R)-5-Phosphomevalonate <=> trans-Anhydromevalonate 5-phosphate + H2O (R12894, EC 4.2.1.182). Catalysed by phosphomecalonate degydratase small subunit: NAS2_1614; phosphomecalonate degydratase large subunit: NAS2_0339.
6) trans-Anhydromevalonate 5-phosphate <=> Isopentenyl phosphate. trans-Anhydromevalonate 5-phosphate <=> Isopentenyl phosphate + CO2 (R12895, EC 4.1.1.126). Catalysed by flavin prenyltransferase: NAS2_1426; anhydromevalonate phosphate decarboxylase: NAS2_1615.
7) From the product of step 3: (R)-Mevalonate <=> (R)-Mevalonate 3-phosphate. Reaction R10779. No gene is listed for this step.
8) (R)-Mevalonate 3-phosphate <=> (R)-Mevalonate 3,5-bisphosphate. Reaction R10780. No gene is listed for this step.
9) (R)-Mevalonate 3,5-bisphosphate <=> Isopentenyl phosphate. Reaction R10781. No gene is listed for this step.
10) Isopentenyl phosphate <=> Isopentenyl diphosphate. ATP + Isopentenyl phosphate <=> ADP + Isopentenyl diphosphate (R10093, EC 2.7.4.26). Catalysed by isopentenyl phosphate kinase: NAS2_0355.
11) Isopentenyl diphosphate <=> Dimethylallyl diphosphate (R01123, EC 5.3.3.2). Catalysed by isopentenyl-diphosphate Delta-isomerase: NAS2_0356.

## Reaction sequence 3
1) 3-Methyl-2-oxobutanoic acid + Acetyl-CoA <=> alpha-Isopropylmalate. alpha-Isopropylmalate + CoA <=> Acetyl-CoA + 3-Methyl-2-oxobutanoic acid + H2O (R01213, EC 2.3.3.13). Catalysed by 2-isopropylmalate synthase: NAS2_0124, NAS2_0129.
2) alpha-Isopropylmalate <=> (2R,3S)-3-Isopropylmalate. alpha-Isopropylmalate <=> 2-Isopropylmaleate + H2O (R03968, EC 4.2.1.33). Catalysed by 3-isopropylmalate/(R)-2-methylmalate dehydratase large subunit: NAS2_1491; 3-isopropylmalate/(R)-2-methylmalate dehydratase small subunit: NAS2_1490. Then: (2R,3S)-3-Isopropylmalate <=> 2-Isopropylmaleate + H2O (R04001, EC 4.2.1.33). Catalysed by 3-isopropylmalate/(R)-2-methylmalate dehydratase large subunit: NAS2_1491; 3-isopropylmalate/(R)-2-methylmalate dehydratase small subunit: NAS2_1490.
3) (2R,3S)-3-Isopropylmalate => 4-Methyl-2-oxopentanoate. (2R,3S)-3-Isopropylmalate + NAD+ <=> (2S)-2-Isopropyl-3-oxosuccinate + NADH + H+ (R04426, EC 1.1.1.85). Catalysed by 3-isopropylmalate dehydrogenase: NAS2_0130. Then: 4-Methyl-2-oxopentanoate + CO2 <=> (2S)-2-Isopropyl-3-oxosuccinate (R01652). Non-enzymatic.

## Reaction sequence 4
1) Dimethylallyl diphosphate + Isopentenyl diphosphate <=> Geranyl diphosphate. Dimethylallyl diphosphate + Isopentenyl diphosphate <=> Diphosphate + Geranyl diphosphate (R01658, EC 2.5.1.1). Catalysed by geranylgeranyl diphosphate synthase, type I: NAS2_0357.
2) Geranyl diphosphate + Isopentenyl diphosphate <=> trans,trans-Farnesyl diphosphate. Geranyl diphosphate + Isopentenyl diphosphate <=> Diphosphate + trans,trans-Farnesyl diphosphate (R02003, EC 2.5.1.10). Catalysed by geranylgeranyl diphosphate synthase, type I: NAS2_0357.
3) trans,trans-Farnesyl diphosphate + Isopentenyl diphosphate <=> Geranylgeranyl diphosphate. trans,trans-Farnesyl diphosphate + Isopentenyl diphosphate <=> Diphosphate + Geranylgeranyl diphosphate (R02061, EC 2.5.1.29). Catalysed by geranylgeranyl diphosphate synthase, type I: NAS2_0357.

## Reaction sequence 5 (genes listed for only part of it)
1) 5-Phospho-alpha-D-ribose 1-diphosphate <=> 1-(5-Phospho-D-ribosyl)-ATP. 1-(5-Phospho-D-ribosyl)-ATP + Diphosphate <=> ATP + 5-Phospho-alpha-D-ribose 1-diphosphate (R01071, EC 2.4.2.17). Catalysed by ATP phosphoribosyltransferase: NAS2_1213.
2) 1-(5-Phospho-D-ribosyl)-ATP <=> Phosphoribosyl-AMP. 1-(5-Phospho-D-ribosyl)-ATP + H2O <=> Phosphoribosyl-AMP + Diphosphate (R04035, EC 3.6.1.31). Catalysed by phosphoribosyl-ATP pyrophosphohydrolase: NAS2_1216; phosphoribosyl-AMP cyclohydrolase / phosphoribosyl-ATP pyrophosphohydrolase: NAS2_1218.
3) Phosphoribosyl-AMP <=> 5-(5-Phospho-D-ribosylaminoformimino)-1-(5-phosphoribosyl)-imidazole-4-carboxamide. Phosphoribosyl-AMP + H2O <=> 5-(5-Phospho-D-ribosylaminoformimino)-1-(5-phosphoribosyl)-imidazole-4-carboxamide (R04037, EC 3.5.4.19). Catalysed by phosphoribosyl-AMP cyclohydrolase / phosphoribosyl-ATP pyrophosphohydrolase: NAS2_1218.
4) 5-(5-Phospho-D-ribosylaminoformimino)-1-(5-phosphoribosyl)-imidazole-4-carboxamide <=> N-(5'-Phospho-D-1'-ribulosylformimino)-5-amino-1-(5''-phospho-D-ribosyl)-4-imidazolecarboxamide (R04640, EC 5.3.1.16). Catalysed by phosphoribosylformimino-5-aminoimidazole carboxamide ribotide isomerase: NAS2_1214.
5) N-(5'-Phospho-D-1'-ribulosylformimino)-5-amino-1-(5''-phospho-D-ribosyl)-4-imidazolecarboxamide <=> D-erythro-1-(Imidazol-4-yl)glycerol 3-phosphate. N-(5'-Phospho-D-1'-ribulosylformimino)-5-amino-1-(5''-phospho-D-ribosyl)-4-imidazolecarboxamide + L-Glutamine <=> D-erythro-1-(Imidazol-4-yl)glycerol 3-phosphate + 1-(5'-Phosphoribosyl)-5-amino-4-imidazolecarboxamide + L-Glutamate (R04558, EC 4.3.2.10). Catalysed by imidazole glycerol-phosphate synthase subunit HisF: NAS2_1215; imidazole glycerol-phosphate synthase subunit HisH: NAS2_1217.
6) D-erythro-1-(Imidazol-4-yl)glycerol 3-phosphate <=> 3-(Imidazol-4-yl)-2-oxopropyl phosphate. D-erythro-1-(Imidazol-4-yl)glycerol 3-phosphate <=> 3-(Imidazol-4-yl)-2-oxopropyl phosphate + H2O (R03457, EC 4.2.1.19). Catalysed by imidazoleglycerol-phosphate dehydratase: NAS2_0569.
7) 3-(Imidazol-4-yl)-2-oxopropyl phosphate <=> L-Histidinol phosphate. Reaction R03243. No gene is listed for this step.
8) L-Histidinol phosphate <=> L-Histidinol. Reaction R03013. No gene is listed for this step.
9) L-Histidinol <=> L-Histidinal. L-Histidinol + NAD+ <=> L-Histidinal + NADH + H+ (R03012, EC 1.1.1.23). Catalysed by histidinol dehydrogenase: NAS2_1123.
10) L-Histidinal <=> L-Histidine. L-Histidinal + H2O + NAD+ <=> L-Histidine + NADH + H+ (R01163, EC 1.1.1.23). Catalysed by histidinol dehydrogenase: NAS2_1123.

## Reaction sequence 6 (genes listed for only part of it)
1) L-Glutamyl-tRNA(Glu) <=> (S)-4-Amino-5-oxopentanoate. L-Glutamyl-tRNA(Glu) + NADPH + H+ <=> (S)-4-Amino-5-oxopentanoate + tRNA(Glu) + NADP+ (R04109, EC 1.2.1.70). Catalysed by glutamyl-tRNA reductase: NAS2_0732.
2) (S)-4-Amino-5-oxopentanoate <=> 5-Aminolevulinate. 5-Aminolevulinate <=> (S)-4-Amino-5-oxopentanoate (R02272, EC 5.4.3.8). Catalysed by glutamate-1-semialdehyde 2,1-aminomutase: NAS2_0055.
3) 5-Aminolevulinate <=> Porphobilinogen. 2 5-Aminolevulinate <=> Porphobilinogen + 2 H2O (R00036, EC 4.2.1.24). Catalysed by porphobilinogen synthase: NAS2_0056.
4) Porphobilinogen <=> Hydroxymethylbilane. 4 Porphobilinogen + H2O <=> Hydroxymethylbilane + 4 Ammonia (R00084, EC 2.5.1.61). Catalysed by hydroxymethylbilane synthase: NAS2_0059.
5) Hydroxymethylbilane <=> Uroporphyrinogen III. Reaction R03165. No gene is listed for this step.
6) Uroporphyrinogen III <=> Precorrin 2. 2 S-Adenosyl-L-methionine + Uroporphyrinogen III <=> 2 S-Adenosyl-L-homocysteine + Precorrin 2 (R03194, EC 2.1.1.107). Catalysed by uroporphyrin-III C-methyltransferase: NAS2_0054.
7) Precorrin 2 <=> Sirohydrochlorin. Precorrin 2 + NAD+ <=> Sirohydrochlorin + NADH + H+ (R03947, EC 1.3.1.76). Catalysed by precorrin-2 dehydrogenase: NAS2_0061.
8) Sirohydrochlorin <=> Siroheme. Reaction R02864. No gene is listed for this step.

## Reaction sequence 7 (genes listed for only part of it)
1) L-Aspartate <=> 4-Phospho-L-aspartate. ATP + L-Aspartate <=> ADP + 4-Phospho-L-aspartate (R00480, EC 2.7.2.4). Catalysed by aspartate kinase: NAS2_1105.
2) 4-Phospho-L-aspartate <=> L-Aspartate 4-semialdehyde. Reaction R02291. No gene is listed for this step.
3) L-Aspartate 4-semialdehyde <=> L-Homoserine. L-Homoserine + NAD+ <=> L-Aspartate 4-semialdehyde + NADH + H+ (R01773, EC 1.1.1.3). Catalysed by homoserine dehydrogenase: NAS2_1104. Alternatively: L-Homoserine + NADP+ <=> L-Aspartate 4-semialdehyde + NADPH + H+ (R01775, EC 1.1.1.3). Catalysed by homoserine dehydrogenase: NAS2_1104.
4) L-Homoserine <=> O-Phospho-L-homoserine. ATP + L-Homoserine <=> ADP + O-Phospho-L-homoserine (R01771, EC 2.7.1.39). Catalysed by homoserine kinase: NAS2_1142.
5) O-Phospho-L-homoserine <=> L-Threonine. O-Phospho-L-homoserine + H2O <=> L-Threonine + Orthophosphate (R01466, EC 4.2.3.1). Catalysed by threonine synthase: NAS2_0050, NAS2_0755, NAS2_0798, NAS2_0804, NAS2_1103.

## Reaction sequence 8 (genes listed for only part of it)
1) Ammonia <=> L-Glutamine. ATP + L-Glutamate + Ammonia <=> ADP + Orthophosphate + L-Glutamine (R00253, EC 6.3.1.2). Catalysed by glutamine synthetase: NAS2_1446.
2) L-Glutamine <=> Carbamoyl phosphate. 2 ATP + L-Glutamine + HCO3- + H2O <=> 2 ADP + Orthophosphate + L-Glutamate + Carbamoyl phosphate (R00575, EC 6.3.5.5). Catalysed by carbamoyl-phosphate synthase large subunit: NAS2_1509; carbamoyl-phosphate synthase small subunit: NAS2_1508.
3) Carbamoyl phosphate <=> L-Citrulline. Carbamoyl phosphate + L-Ornithine <=> Orthophosphate + L-Citrulline (R01398, EC 2.1.3.3). Catalysed by ornithine carbamoyltransferase: NAS2_1588.
4) L-Citrulline <=> N-(L-Arginino)succinate. ATP + L-Citrulline + L-Aspartate <=> AMP + Diphosphate + N-(L-Arginino)succinate (R01954, EC 6.3.4.5). Catalysed by argininosuccinate synthase: NAS2_0263.
5) N-(L-Arginino)succinate <=> L-Arginine. N-(L-Arginino)succinate <=> Fumarate + L-Arginine (R01086, EC 4.3.2.1). Catalysed by argininosuccinate lyase: NAS2_0264.
6) L-Arginine <=> CO2 + Ammonia. Reaction R13308. No gene is listed for this step.

## Reaction sequence 9 (genes listed for only part of it)
1) Phosphoenolpyruvate + D-Erythrose 4-phosphate <=> 2-Dehydro-3-deoxy-D-arabino-heptonate 7-phosphate. Reaction R01826. No gene is listed for this step.
2) 2-Dehydro-3-deoxy-D-arabino-heptonate 7-phosphate <=> 3-Dehydroquinate. Reaction R03083. No gene is listed for this step.
3) 3-Dehydroquinate <=> 3-Dehydroshikimate. 3-Dehydroquinate <=> 3-Dehydroshikimate + H2O (R03084, EC 4.2.1.10). Catalysed by 3-dehydroquinate dehydratase I: NAS2_0561.
4) 3-Dehydroshikimate <=> Shikimate. Reaction R02413. No gene is listed for this step.
5) Shikimate <=> Shikimate 3-phosphate. ATP + Shikimate <=> ADP + Shikimate 3-phosphate (R02412, EC 2.7.1.71). Catalysed by shikimate kinase: NAS2_0564.
6) Shikimate 3-phosphate <=> 5-O-(1-Carboxyvinyl)-3-phosphoshikimate. Phosphoenolpyruvate + Shikimate 3-phosphate <=> Orthophosphate + 5-O-(1-Carboxyvinyl)-3-phosphoshikimate (R03460, EC 2.5.1.19). Catalysed by 3-phosphoshikimate 1-carboxyvinyltransferase: NAS2_0565.
7) 5-O-(1-Carboxyvinyl)-3-phosphoshikimate <=> Chorismate. 5-O-(1-Carboxyvinyl)-3-phosphoshikimate <=> Chorismate + Orthophosphate (R01714, EC 4.2.3.5). Catalysed by chorismate synthase: NAS2_0566.

## Reaction sequence 10 (genes listed for only part of it)
1) Acetyl-CoA + Oxaloacetate <=> Citrate. Citrate + CoA <=> Acetyl-CoA + H2O + Oxaloacetate (R00351, EC 2.3.3.1). Catalysed by citrate synthase: NAS2_0103, NAS2_1488.
2) Citrate <=> cis-Aconitate. Citrate <=> cis-Aconitate + H2O (R01325, EC 4.2.1.3). Catalysed by aconitate hydratase: NAS2_0595.
3) cis-Aconitate <=> Isocitrate. Isocitrate <=> cis-Aconitate + H2O (R01900, EC 4.2.1.3). Catalysed by aconitate hydratase: NAS2_0595.
4) Isocitrate <=> Glyoxylate. Reaction R00479. No gene is listed for this step.
5) Acetyl-CoA + Glyoxylate => (S)-Malate. Reaction R00472 or R00473 then R10612. No gene is listed for this step.
6) (S)-Malate <=> Oxaloacetate. (S)-Malate + NAD+ <=> Oxaloacetate + NADH + H+ (R00342, EC 1.1.1.37). Catalysed by malate dehydrogenase: NAS2_0515.

## Reaction sequence 11 (genes listed for only part of it)
1) Siroheme <=> 12,18-Didecarboxysiroheme. Reaction R12000. No gene is listed for this step.
2) 12,18-Didecarboxysiroheme <=> Fe-coproporphyrin III (R12001). Catalysed by Fe-coproporphyrin III synthase: NAS2_0057.
3) Fe-coproporphyrin III <=> Heme. Fe-coproporphyrin III + 2 S-Adenosyl-L-methionine <=> Heme + 2 CO2 + 2 5'-Deoxyadenosine + 2 L-Methionine (R12002, EC 1.3.98.6). Catalysed by AdoMet-dependent heme synthase: NAS2_0062.

## Further reactions
3-Oxo-OPC8-CoA <=> OPC6-CoA. OPC6-CoA + Acetyl-CoA <=> CoA + 3-Oxo-OPC8-CoA (R07891, EC 2.3.1.16). Catalysed by acetyl-CoA acyltransferase: NAS2_0088.
3-Oxo-OPC6-CoA <=> OPC4-CoA. OPC4-CoA + Acetyl-CoA <=> CoA + 3-Oxo-OPC6-CoA (R07895, EC 2.3.1.16). Catalysed by acetyl-CoA acyltransferase: NAS2_0088.
3-Oxo-OPC4-CoA <=> (+)-7-Isojasmonic acid CoA. (+)-7-Isojasmonic acid CoA + Acetyl-CoA <=> CoA + 3-Oxo-OPC4-CoA (R07899, EC 2.3.1.16). Catalysed by acetyl-CoA acyltransferase: NAS2_0088.
L-Glutamate <=> L-Glutamyl-tRNA(Glu). tRNA(Glu) + L-Glutamate + ATP <=> L-Glutamyl-tRNA(Glu) + Diphosphate + AMP (R05578, EC 6.1.1.17). Catalysed by glutamyl-tRNA synthetase: NAS2_0358.
2-Phosphoglycolate <=> Glycolate. 2-Phosphoglycolate + H2O <=> Glycolate + Orthophosphate (R01334, EC 3.1.3.18). Catalysed by phosphoglycolate phosphatase: NAS2_1182; phosphoglycolate phosphatase: NAS2_0656, NAS2_1162.
Glycolate + Oxygen <=> Glyoxylate + Hydrogen peroxide (R00475, EC 1.1.3.15). Catalysed by glycolate dehydrogenase FAD-linked subunit: NAS2_1289, NAS2_1349.
Glyoxylate + L-Glutamate <=> 2-Oxoglutarate + Glycine. Glycine + 2-Oxoglutarate <=> Glyoxylate + L-Glutamate (R00372, EC 2.6.1.44). Catalysed by alanine-glyoxylate transaminase / serine-glyoxylate transaminase / serine-pyruvate transaminase: NAS2_0738.
L-Serine + Glyoxylate <=> Hydroxypyruvate + Glycine (R00588, EC 2.6.1.45). Catalysed by alanine-glyoxylate transaminase / serine-glyoxylate transaminase / serine-pyruvate transaminase: NAS2_0738.
Hydroxypyruvate <=> D-Glycerate. D-Glycerate + NAD+ <=> Hydroxypyruvate + NADH + H+ (R01388, EC 1.1.1.26). Catalysed by glyoxylate reductase: NAS2_0883.
Glycine <=> Ammonia. Glycine + Tetrahydrofolate + NAD+ <=> 5,10-Methylenetetrahydrofolate + Ammonia + CO2 + NADH + H+ (R01221, EC 1.4.1.27). Catalysed by dihydrolipoyl dehydrogenase: NAS2_0193.
FMN <=> FAD. ATP + FMN <=> Diphosphate + FAD (R00161, EC 2.7.7.2). Catalysed by FAD synthetase: NAS2_0287.
1,4-Dihydroxy-2-naphthoate + all-trans-Polyprenyl diphosphate <=> Demethylmenaquinol. all-trans-Polyprenyl diphosphate + 1,4-Dihydroxy-2-naphthoate <=> Demethylmenaquinol + Diphosphate + CO2 (R10757, EC 2.5.1.74). Catalysed by 1,4-dihydroxy-2-naphthoate polyprenyltransferase: NAS2_0445.
Demethylmenaquinol <=> Menaquinol. Demethylmenaquinol + S-Adenosyl-L-methionine <=> Menaquinol + S-Adenosyl-L-homocysteine (R09736, EC 2.1.1.163). Catalysed by demethylmenaquinone methyltransferase / 2-methoxy-6-polyprenyl-1,4-benzoquinol methylase: NAS2_0497.
4-Hydroxy-3-polyprenylbenzoate <=> 2-Polyprenylphenol. 2-Polyprenylphenol + CO2 <=> 4-Hydroxy-3-polyprenylbenzoate (R04985, EC 4.1.1.98). Catalysed by 4-hydroxy-3-polyprenylbenzoate decarboxylase: NAS2_0443; flavin prenyltransferase: NAS2_1426.
2-Methoxy-6-all-trans-polyprenyl-1,4-benzoquinol <=> 5-Methoxy-2-methyl-3-(all-trans-polyprenyl)benzene-1,4-diol. S-Adenosyl-L-methionine + 2-Methoxy-6-all-trans-polyprenyl-1,4-benzoquinol <=> S-Adenosyl-L-homocysteine + 5-Methoxy-2-methyl-3-(all-trans-polyprenyl)benzene-1,4-diol (R09737, EC 2.1.1.201). Catalysed by demethylmenaquinone methyltransferase / 2-methoxy-6-polyprenyl-1,4-benzoquinol methylase: NAS2_0497.
D-Fructose 6-phosphate <=> D-Mannose 6-phosphate. D-Mannose 6-phosphate <=> D-Fructose 6-phosphate (R00772, EC 5.3.1.8). Catalysed by glucose/mannose-6-phosphate isomerase: NAS2_1298.
D-Mannose 6-phosphate <=> D-Mannose 1-phosphate (R01818, EC 5.4.2.8). Catalysed by phosphomannomutase / phosphoglucomutase: NAS2_0073.
D-Mannose 1-phosphate <=> GDP-mannose. GTP + D-Mannose 1-phosphate <=> Diphosphate + GDP-mannose (R00885, EC 2.7.7.13). Catalysed by mannose-1-phosphate guanylyltransferase: NAS2_0548.
L-Methionine <=> S-Adenosyl-L-methionine. Orthophosphate + Diphosphate + S-Adenosyl-L-methionine <=> ATP + L-Methionine + H2O (R00177, EC 2.5.1.6). Catalysed by S-adenosylmethionine synthetase: NAS2_1432.
meso-2,6-Diaminoheptanedioate <=> L-Lysine. meso-2,6-Diaminoheptanedioate <=> L-Lysine + CO2 (R00451, EC 4.1.1.20). Catalysed by diaminopimelate decarboxylase: NAS2_0487.
1-(2-Carboxyphenylamino)-1-deoxy-D-ribulose 5-phosphate <=> Indoleglycerol phosphate. 1-(2-Carboxyphenylamino)-1-deoxy-D-ribulose 5-phosphate <=> Indoleglycerol phosphate + CO2 + H2O (R03508, EC 4.1.1.48). Catalysed by indole-3-glycerol phosphate synthase: NAS2_0815.
D-Glucose 1-phosphate <=> dTDP-glucose. dTTP + D-Glucose 1-phosphate <=> Diphosphate + dTDP-glucose (R02328, EC 2.7.7.24). Catalysed by glucose-1-phosphate thymidylyltransferase: NAS2_0337.
Chorismate <=> Prephenate (R01715, EC 5.4.99.5). Catalysed by chorismate mutase / prephenate dehydratase: NAS2_1437.
Prephenate <=> Phenylpyruvate. Prephenate <=> Phenylpyruvate + H2O + CO2 (R01373, EC 4.2.1.51). Catalysed by chorismate mutase / prephenate dehydratase: NAS2_1437.
Phenylpyruvate <=> L-Phenylalanine. L-Phenylalanine + 2-Oxoglutarate <=> Phenylpyruvate + L-Glutamate (R00694, EC 2.6.1.1). Catalysed by aspartate aminotransferase: NAS2_0464, NAS2_0788.
L-Arogenate <=> L-Phenylalanine. L-Arogenate <=> L-Phenylalanine + H2O + CO2 (R00691, EC 4.2.1.51). Catalysed by chorismate mutase / prephenate dehydratase: NAS2_1437.
O-Acetyl-L-serine + Hydrogen sulfide <=> L-Cysteine. O-Acetyl-L-serine + Hydrogen sulfide <=> L-Cysteine + Acetate (R00897, EC 2.5.1.47, 2.5.1.65). Catalysed by cysteine synthase / O-phosphoserine sulfhydrylase / cystathionine beta-synthase: NAS2_0810.
trans,trans-Farnesyl diphosphate <=> all-trans-Octaprenyl diphosphate. trans,trans-Farnesyl diphosphate + 5 Isopentenyl diphosphate <=> all-trans-Octaprenyl diphosphate + 5 Diphosphate (R09248, EC 2.5.1.90). Catalysed by octaprenyl-diphosphate synthase: NAS2_1634.
Acetate <=> Acetyl-CoA. ATP + Acetate + CoA <=> AMP + Diphosphate + Acetyl-CoA (R00235, EC 6.2.1.1). Catalysed by acetyl-CoA synthetase: NAS2_1329.
Propanoyl-CoA + Acetyl-CoA <=> 2-Methylacetoacetyl-CoA. Propanoyl-CoA + Acetyl-CoA <=> CoA + 2-Methylacetoacetyl-CoA (R00927, EC 2.3.1.16). Catalysed by acetyl-CoA acyltransferase: NAS2_0088.
Malonyl-CoA <=> Dodecanoyl-[acyl-carrier protein]. Malonyl-CoA + Acetyl-CoA <=> Dodecanoyl-[acyl-carrier protein] (R11671). Catalysed by 3-oxoacyl-[acyl-carrier protein] reductase: NAS2_0968, NAS2_1127, NAS2_1324.
L-Aspartate <=> Oxaloacetate. L-Aspartate + 2-Oxoglutarate <=> Oxaloacetate + L-Glutamate (R00355, EC 2.6.1.1). Catalysed by aspartate aminotransferase: NAS2_0464, NAS2_0788.
Glycerone phosphate <=> sn-Glycerol 1-phosphate. sn-Glycerol 1-phosphate + NAD+ <=> Glycerone phosphate + NADH + H+ (R05679, EC 1.1.1.261). Catalysed by glycerol-1-phosphate dehydrogenase [NAD(P)+]: NAS2_0294.

The pathway described above: Biosynthesis of secondary metabolites - Conexivisphaera calida
KEGG pathway ccai01110
Class: Pathway map
